One subsystem of Path2Models BMID000000140723, a genome-scale metabolic model of Salmonella dublin (strain CT_02021853): 2 reactions and 2 genes.
The model assigns no subsystems; reactions are grouped by the KEGG pathway of their KEGG reaction, so a group may be only a fragment of its pathway. Arrows are two-way because the pipeline did not curate directions.

1. salicylate,NADH:oxygen oxidoreductase (1-hydroxylating, decarboxylating), EC 1.14.13.1
   2 H(+) + NADH(2-) + salicylate + dioxygen <-> CO(2) + catechol + H2O + NAD(+)  (intracellular)
   Genes: SeD_A2522 or MetaCyc_GH9O_839_MONOMER

2. 1-hydroxy-2-naphthoate,NADH:oxygen oxidoreductase (2-hydroxylating, decarboxylating), EC 1.14.13.1, 1.14.13.135
   2 H(+) + NADH(2-) + 1-hydroxy-2-naphthoate + dioxygen <-> CO(2) + H2O + NAD(+) + naphthalene-1,2-diol  (intracellular)
   Genes: SeD_A2522

Subsystem: Polycyclic aromatic hydrocarbon degradation